Ribosome - Paenibacillus mucilaginosus K02
KEGG pathway pmw03010
Organism: Paenibacillus mucilaginosus K02 (Prokaryotes > Bacteria > Bacilli > Paenibacillus)
Genes are placed on KEGG's reference pathway by orthology. The organism may not use every step.
Class: Genetic Information Processing > Translation

[Genes]
B2K_15235: 30S ribosomal protein S1 [K02945]
B2K_26540: 30S ribosomal protein S2 [K02967]
B2K_35630: 30S ribosomal protein S3 [K02982]
B2K_27325: 30S ribosomal protein S4 [K02986]
B2K_35575: 30S ribosomal protein S5 [K02988]
B2K_37665: 30S ribosomal protein S6 [K02990]
B2K_35680: 30S ribosomal protein S7 [K02992]
B2K_35590: 30S ribosomal protein S8 [K02994]
B2K_35500: 30S ribosomal protein S9 [K02996]
B2K_35665: 30S ribosomal protein S10 [K02946]
B2K_35525: 30S ribosomal protein S11 [K02948]
B2K_35685: 30S ribosomal protein S12 [K02950]
B2K_35530: 30S ribosomal protein S13 [K02952]
rpsN (B2K_35595): 30S ribosomal protein S14 [K02954]
B2K_26445: 30S ribosomal protein S15 [K02956]
rpsP (B2K_26855): 30S ribosomal protein S16 [K02959]
B2K_35615: 30S ribosomal protein S17 [K02961]
B2K_37655: 30S ribosomal protein S18 [K02963]
B2K_35640: 30S ribosomal protein S19 [K02965]
B2K_28545: 30S ribosomal protein S20 [K02968]
B2K_28375: 30S ribosomal protein S21 [K02970]
B2K_35725: 50S ribosomal protein L1 [K02863]
rplB (B2K_35645): 50S ribosomal protein L2 [K02886]
B2K_35660: 50S ribosomal protein L3 [K02906]
B2K_35655: 50S ribosomal protein L4 [K02926]
B2K_35600: 50S ribosomal protein L5 [K02931]
B2K_35585: 50S ribosomal protein L6 [K02933]
rplL (B2K_35715): 50S ribosomal protein L7/L12 [K02935]
B2K_37630: 50S ribosomal protein L9 [K02939]
B2K_35720: 50S ribosomal protein L10 [K02864]
B2K_35730: 50S ribosomal protein L11 [K02867]
B2K_35505: 50S ribosomal protein L13 [K02871]
B2K_35610: 50S ribosomal protein L14 [K02874]
B2K_35565: 50S ribosomal protein L15 [K02876]
B2K_35625: 50S ribosomal protein L16 [K02878]
B2K_35515: 50S ribosomal protein L17 [K02879]
B2K_35580: 50S ribosomal protein L18 [K02881]
rplS (B2K_26820): 50S ribosomal protein L19 [K02884]
B2K_03275: 50S ribosomal protein L20 [K02887]
B2K_30740: 50S ribosomal protein L21 [K02888]
B2K_35635: 50S ribosomal protein L22 [K02890]
B2K_35650: 50S ribosomal protein L23 [K02892]
B2K_35605: 50S ribosomal protein L24 [K02895]
B2K_36025: 50S ribosomal protein L25 [K02897]
B2K_30730: 50S ribosomal protein L27 [K02899]
B2K_27080: 50S ribosomal protein L28 [K02902]
B2K_35620: 50S ribosomal protein L29 [K02904]
B2K_35570: 50S ribosomal protein L30 [K02907]
B2K_36195: 50S ribosomal protein L31 [K02909]
rpmF (B2K_26920): 50S ribosomal protein L32 [K02911]
rpmG (B2K_35745): 50S ribosomal protein L33 [K02913]
B2K_37755: 50S ribosomal protein L34 [K02914]
B2K_03270: 50S ribosomal protein L35 [K02916]
rpmJ (B2K_35535): 50S ribosomal protein L36 [K02919]
B2K_35690: 50S ribosomal protein L7 [K07590]
B2K_r38164: 16S ribosomal RNA [K01977]
B2K_r38176: 16S ribosomal RNA [K01977]
B2K_r38166: 16S ribosomal RNA [K01977]
B2K_r38170: 16S ribosomal RNA [K01977]
B2K_r38162: 16S ribosomal RNA [K01977]
B2K_r38168: 16S ribosomal RNA [K01977]
B2K_r38186: 16S ribosomal RNA [K01977]
B2K_r38174: 16S ribosomal RNA [K01977]
B2K_r38208: 16S ribosomal RNA [K01977]
B2K_r38188: 16S ribosomal RNA [K01977]
B2K_r38198: 16S ribosomal RNA [K01977]
B2K_40430: 16S ribosomal RNA [K01977]
B2K_38705: 16S ribosomal RNA [K01977]
B2K_r38178: 23S ribosomal RNA [K01980]
B2K_r38180: 23S ribosomal RNA [K01980]
B2K_r38194: 23S ribosomal RNA [K01980]
B2K_40465: 23S ribosomal RNA [K01980]
B2K_38265: 23S ribosomal RNA [K01980]
B2K_38390: 23S ribosomal RNA [K01980]
B2K_38360: 23S ribosomal RNA [K01980]
B2K_38540: 23S ribosomal RNA [K01980]
B2K_40285: 23S ribosomal RNA [K01980]
B2K_40425: 23S ribosomal RNA [K01980]
B2K_40440: 23S ribosomal RNA [K01980]
B2K_40490: 23S ribosomal RNA [K01980]
B2K_40475: 23S ribosomal RNA [K01980]
B2K_r38140: 5S ribosomal RNA [K01985]
B2K_r38156: 5S ribosomal RNA [K01985]
B2K_r38146: 5S ribosomal RNA [K01985]
B2K_r38150: 5S ribosomal RNA [K01985]
B2K_r38152: 5S ribosomal RNA [K01985]
B2K_r38144: 5S ribosomal RNA [K01985]
B2K_r38154: 5S ribosomal RNA [K01985]
B2K_r38158: 5S ribosomal RNA [K01985]
B2K_r38160: 5S ribosomal RNA [K01985]
B2K_r38142: 5S ribosomal RNA [K01985]
B2K_r38148: 5S ribosomal RNA [K01985]
B2K_38395: 5S ribosomal RNA [K01985]
B2K_38525: 5S ribosomal RNA [K01985]
